1196176.3 (emmamglass/PATHGENN): Reactions with no subsystem
Organism: Listeria monocytogenes serotype 1/2a str. 88-0478
95 reactions and 149 genes.
Gene identifiers with a prefix, such as bmq:BMQ_3195, appear to be sequence matches in KEGG and can belong to other species.

- N-Acetylmuramoyl-Ala + H2O <-> N-Acetyl-D-muramoate + L-Alanine in the cytosol. N-Acetylmuramoyl-Ala amidohydrolase (EC 3.5.1.28), encoded by bmq:BMQ_3195 or aun:AWM73_00700 or lmoc:LMOSLCC5850_1289 or lmo:lmo2558 or carc:NY10_944 or non:NOS3756_29020 or ssr:SALIVB_1124 or vac:E4Z98_09110 or cdj:BFC22_03470 or lmn:LM5578_2889 or roc:HF520_02550 or bmyo:BG05_4820 or lmo:lmo1521 or micg:GJV80_20440 or vim:GWK91_06425 or bcx:BCA_2566 or btf:YBT020_15410.
- 0.5 L-Alanine + 0.25 L-Arginine + 0.5 L-Asparagine + 0.5 L-Aspartate + 0.05 L-Cysteine + 0.25 L-Glutamine + 0.5 L-Glutamate + 0.5 Glycine + 0.05 L-Histidine + 0.5 L-Isoleucine + 0.5 L-Leucine + 0.5 L-Lysine + 0.25 L-Methionine + 0.5 L-Phenylalanine + 0.25 L-Proline + 0.5 L-Serine + 0.5 L-Threonine + 0.05 L-Tryptophan + 0.25 L-Tyrosine + 0.5 L-Valine + H2O + 20 ATP -> Protein biosynthesis + 20 ADP + 20 Phosphate in the cytosol. Protein biosynthesis, no gene assigned.
- 0.4 Protein biosynthesis + 0.15 RNA transcription + 0.05 DNA replication + 0.05 Lipid + 0.2 Cell Wall polymer + 0.2 Cofactor Pool + 20 H2O + 20 ATP -> Biomass + 20 ADP + 20 Phosphate in the cytosol. Biomass Reaction, no gene assigned.
- cellobiose 6-phoshate + H2O <-> beta-D-Glucose + beta-D-Glucose 6-phosphate in the cytosol. 6-Phospho-Beta-D-Glucosyl-(1->4)-D-Glucose 6-Phosphoglucohydrolase (EC 3.2.1.86), encoded by lmn:LM5578_0549 or lmo:lmo0536 or lmoe:BN418_0341 or lmo:lmo0018 or lmn:LM5578_0998 or lmn:LM5578_0087 or lmo:lmo0739 or lmn:LM5578_0305 or lmn:LM5578_0097 or lmn:LM5578_0357 or sof:NCTC11214_02786 or lmo:lmo0574 or lmn:LM5578_0316.
- Fructoselysine 6-phosphate + H2O <-> D-Lysine + beta-D-Glucose 6-phosphate in the cytosol. R08125 (EC 3.5.-.-), encoded by alf:CFBP5473_24040.
- Adenylylselenate + ATP <-> 3'-Phosphoadenylylselenate + ADP + H+ in the cytosol. ATP:adenylylsulfate 3'-phosphotransferase (EC 2.7.1.25), encoded by dvn:HQ394_03370 or nio:NITINOP_1277 or fer:FNB15_04195 or bsk:BCA52141_I1379 or pmob:HG718_01310 or rpe:RPE_1761.
- Acyl-[acyl-carrier protein] + NADP <-> trans-2,3-Dehydroacyl-[acyl-carrier protein] + NADPH + H+ in the cytosol. 1.3.1.10-RXN (EC 1.3.1.104, 1.3.1.39), encoded by lmo:lmo0970 or lmo:lmo1688.
- 2 GTP <-> cdiGMP + 2 PPi + 2 H+ in the cytosol. Pled (EC 2.7.7.65), encoded by hmr:Hipma_0333 or mbu:Mbur_1899 or rpod:E0E05_07375 or pca:Pcar_1042 or noh:G5V57_28515 or geb:GM18_3068 or gba:J421_2715 or gpi:GPICK_00345 or arp:NIES39_C01090 or pep:AQ505_20000 or asoc:CB4_03438 or mmaz:MmTuc01_3093 or kst:KSMBR1_1896.
- H2O + cdiGMP <-> 5'-Phosphoguanylyl(3'->5')guanosine + H+ in the cytosol. Phosphodiesterase (Misleading) (EC 3.1.4.52), encoded by setc:CFSAN001921_24510 or salh:HMF8227_02526 or zdf:AN401_00140 or ecp:ECP_2965.
- 2-Hydroxyethyl-ThPP + Pyruvate <-> (2S)-2-hydroxy-2-methyl-3-oxobutanoate + TPP in the cytosol. (S)-2-Acetolactate pyruvate-lyase (carboxylating) (EC 2.2.1.6), encoded by lmo:lmo1985 or lmn:LM5578_2185 or lmn:LM5578_2208.
- 2-Oxobutyrate + 2-Hydroxyethyl-ThPP <-> 2-Aceto-2-hydroxybutanoate + TPP in the cytosol. (S)-2-Aceto-2-hydroxybutanoate pyruvate-lyase (carboxylating) (EC 2.2.1.6), encoded by lmo:lmo1985 or lmn:LM5578_2185 or lmn:LM5578_2208.
- Pyruvate + 2-Hydroxyethyl-ThPP <-> TPP + ALCTT in the cytosol. 2-Acetolactate pyruvate-lyase (carboxylating) (EC 2.2.1.6), encoded by lmo:lmo1985 or lmn:LM5578_2185 or lmn:LM5578_2208.
- Adenosine 3-5-bisphosphate + H2O -> Phosphate + AMP in the cytosol. 3'(2'),5'-BISPHOSPHATE-NUCLEOTIDASE-RXN (EC 3.1.3.7), encoded by lmo:lmo1575 or plz:S4054249_14220 or mrb:Mrub_0480 or dal:Dalk_2742.
- H2O2 + Methanol -> Formaldehyde + 2 H2O in the cytosol. Methanol Hydrogen Peroxide Oxidoreductase (EC 1.11.1.21, 1.11.1.6, 1.11.1.7), encoded by lmn:LM5578_0074 or rsa:RSal33209_0845.
- H2S + 3 H2O + NADP <-> NADPH + 5 H+ + Sulfite in the cytosol. Hydrogen Sulfide Nadp Oxidoreductase, encoded by vni:VIBNI_B0047 or rpc:RPC_0660.
- H2S2O3 + O-Acetyl-L-serine + trdrd <-> Acetate + H+ + Sulfite + L-Cysteine + trdox in the cytosol. O3-Acetyl-L-serine acetate-lyase (adding hydrogen sulfide) (EC 2.5.1.47, 2.5.1.49), encoded by lmo:lmo0595 or tpi:TREPR_0229 or lmo:lmo0223.
- ATP + Acetate + ACP -> PPi + AMP + H+ + Acetyl-ACP in the cytosol. acetate:[acyl-carrier-protein] ligase (AMP-forming) (EC 6.2.1.35), no gene assigned.
- L-Cysteine + O-Succinyl-L-homoserine -> Cystathionine + Succinate + H+ in the cytosol. O-Succinylhomoserine (Thiol)-Lyase (EC 2.5.1.48), encoded by lmo:lmo1680.
- ATP + L-Tyrosine + L-Cysteine + 1-deoxy-D-xylulose5-phosphate -> 4-Hydroxy-benzylalcohol + H2O + CO2 + PPi + AMP + L-Alanine + 2 H+ + 4-Methyl-5--2-phosphoethyl-thiazole in the cytosol. thiazole phosphate synthesis, no gene assigned.
- NAD + 4-Hydroxy-benzylalcohol -> NADH + H+ + p-Hydroxybenzaldehyde in the cytosol. 4-hydroxy-benzyl-alcohol dehydrogenase, no gene assigned.
- 1,2-Diacyl-3-O-(alpha-D-glucopyranosyl)-sn-glycerol + UDP-glucose <-> Glcalpha1->2Glcalpha1->3acyl2Gro + UDP in the cytosol. Udp-Glucose:1,2-Diacyl-3-O-(Alpha-D-Glucopyranosyl)-Sn-Glycerol (1->2) Glucosyltransferase (EC 2.4.1.208), encoded by str:Sterm_3633.
- Cyanoglycoside + H2O <-> Cyanohydrin + D-Glucose in the cytosol. Cyanoglycoside glucohydrolase (EC 3.2.1.21), encoded by now:GBF35_11770 or lmn:LM5578_0406 or lmn:LM5578_1929 or noa:BKM31_32915 or lmn:LM5578_0078.
- dTDPglucose <-> dTDP-galactose in the cytosol. dTDPglucose 4-epimerase (EC 5.1.3.2), encoded by mcl:MCCL_0656 or caby:Cabys_1533 or lmn:LM5578_2672.
- D-Glc-beta-(1->4)-Glc-alpha-1-diphospho-ditrans,octacis-undecaprenol + GDP-mannose <-> D-Man-alpha-(1->3)-D-Glc-beta-(1->4)-D-Glc-alpha-1-diphospho-ditrans,octacis-undecaprenol + GDP in the cytosol. GDP-mannose:D-Glc-beta-(1->4)-Glc-alpha-1-diphospho-ditrans,octacis-undecaprenol 3-alpha-mannosyltransferase (EC 2.4.1.252), encoded by fes:HER31_17020.
- Base Q + tRNA guanine <-> tRNA queuine + Guanine in the cytosol. tRNA-guanine:queuine tRNA-ribosyltransferase (EC 2.4.2.29), encoded by psf:PSE_3210 or lmo:lmo1530.
- Monocarboxylic acid amide + H2O <-> NH3 + Carboxylic acid in the cytosol. Monocarboxylic acid amide amidohydrolase (EC 3.5.1.4), encoded by fbt:D770_25305 or lmn:LM5578_0928 or lagg:B0E33_10030 or lmn:LM5578_0257.
- NADP + 6-O-phosphonato-alpha-D-glucopyranose <-> NADPH + H+ + 6-phospho-D-glucono-1-5-lactone in the cytosol. Glucose 6-Phosphate Dehydrogenase (G6P-A) (EC 1.1.1.49), encoded by lmn:LM5578_2179.
- tRNA with a 3' cytidine + CTP <-> tRNA with a 3' CC + PPi + H+ in the cytosol. CTP:tRNA cytidylyltransferase (EC 2.7.7.72), encoded by lmn:LM5578_2106 or cni:Calni_0967 or hmo:HM1_1881 or lhg:JMUB5056_1365.
- tRNA with a 3' CC + ATP <-> tRNA with a 3' CCA end + PPi + H+ in the cytosol. ATP:tRNA adenylyltransferase (EC 2.7.7.72), encoded by lmn:LM5578_2106 or cni:Calni_0967 or hmo:HM1_1881 or lhg:JMUB5056_1365.
- Vitamin K + NADH + H+ <-> Reduced Vitamin K + NAD in the cytosol. NADH:(quinone-acceptor) oxidoreductase (EC 1.6.5.2), encoded by lmn:LM5578_1991 or lmn:LM5578_0470 or cpip:CJF12_05165 or dgi:Desgi_2643.
- N-Acyl-L-homoserine lactone + H2O <-> N-Acyl-L-homoserine + H+ in the cytosol. N-acyl-L-homoserine-lactone lactonohydrolase (EC 3.1.1.81), encoded by gac:GACE_1504.
- tRNA uridine + C15812 + ATP <-> tRNA containing s2U + C15811 + PPi + AMP in the cytosol. [enzyme]-S-sulfanylcysteine:tRNA-uridine sulfurtransferase(ATP-hydrolysing) (EC 2.8.1.4), encoded by lmo:lmo1512.
- O2 + 2 Menaquinol <-> 2 H2O + 2 mql7 in the cytosol. menaquinol:O2 oxidoreductase (H+-transporting) (EC 1.10.3.12), encoded by lmo:lmo0014 or lmn:LM5578_3009 or lmo:lmo0016 or lmo:lmo0015.
- NADH + H+ + Oxidized glutathione <-> NAD + 2 GSH in the cytosol. glutathione-disulfide reductase (EC 1.8.1.7), encoded by lmn:LM5578_1574 or lmn:LM5578_0987.
- L-2-Amino-4-(hydroxymethylphosphinyl)butanoate + Acetyl-CoA <-> N-Acetylphinothricin + CoA + H+ in the cytosol. acetyl-CoA:phosphinothricin N-acetyltransferase (EC 2.3.1.183), encoded by saly:E8E00_06170.
- Dehydroferreirin + NADPH + 2 H+ <-> Ferreirin + NADP in the cytosol. ferreirin:NADP+ oxidoreductase (EC 1.3.1.45), encoded by vni:VIBNI_A1944.
- 4 Cytochrome c2+ + O2 + 4 H+ <-> 4 Cytochrome c3+ + 2 H2O in the cytosol. Cytochrome C Oxidase (EC 1.7.2.1, 1.9.3.1), encoded by dex:HWD60_17585 or hhy:Halhy_4875.
- Purine + Ribose 1-phosphate -> Nebularine + Phosphate in the cytosol. Purine-Nucleoside:Phosphate Ribosyltransferase (EC 2.4.2.1), encoded by lmo:lmo1953 or lmo:lmo1856.
- Glycodeoxycholate + H2O <-> Deoxycholate + Glycine in the cytosol. Glycodeoxycholate amidohydrolase (EC 3.5.1.24), encoded by cbf:CLI_2250 or lmn:LM5578_2268.
- Taurodeoxycholate + H2O <-> Taurine + Deoxycholate in the cytosol. Taurodeoxycholate amidohydrolase (EC 3.5.1.24), encoded by cbf:CLI_2250 or lmn:LM5578_2268.
- 14 Farnesylfarnesylgeraniol + 37 1-4-Dihydroxy-2-naphthoate <-> 27 CO2 + 14 PPi + 135 H+ + 47 2dmmq7 in the cytosol. R05617_c, encoded by lmo:lmo1677 or cml:BN424_3470.
- 2 S-Adenosyl-L-methionine + Cobalt-precorrin 6B <-> Cobalt-precorrin 8 + CO2 + 2 S-Adenosyl-homocysteine + H+ in the cytosol. precorrin-6Y C5,15-methyltransferase (decarboxylating) (EC 2.1.1.132), encoded by sso:SSO2303 or lmo:lmo1195 or lmn:LM5578_1269.
- Citrate <-> Isocitrate in the cytosol. Aconitate Hydratase, Glyoxysome (EC 4.2.1.3), encoded by lmn:LM5578_1788.
- H2O + 2 NAD + L-Histidinol <-> 2 NADH + 3 H+ + L-Histidine in the cytosol. Histidinol dehydrogenase (EC 1.1.1.23), encoded by lmo:lmo0567.
- 2-Inosose -> D-2,3-Diketo 4-deoxy-epi-inositol + H2O in the cytosol. R05659, encoded by eav:EH197_20120 or lha:LHA_0081.
- 2-Dehydro-D-galactonate + NADP <-> 2,5-diketo-D-gluconate + NADPH + H+ in the cytosol. 2-dehydro-L-idonate:NADP+ 5-oxidoreductase (EC 1.1.1.274), encoded by lmn:LM5578_0267 or sbh:SBI_02740 or nsl:BOX37_03250 or aori:SD37_31385.
- NAD + 4-(Phosphonooxy)-threonine -> NADH + CO2 + 3-Amino-2-oxopropyl phosphate in the cytosol. 4-(phosphonooxy)threonine:NAD oxidoreductase (EC 1.1.1.262), encoded by rhj:HZY79_12550.
- 5beta-Cholestane-3alpha,7alpha,26-triol + NAD <-> 3alpha,7alpha-Dihydroxy-5beta-cholestan-26-al + NADH + H+ in the cytosol. rxn03282 (EC 1.1.1.1), encoded by reh:H16_B1699 or btw:BF38_4662.
- H2O + 1,3-Bisphospho-D-glycerate -> Phosphate + H+ + 3-Phosphoglycerate in the cytosol. Acylphosphatase (EC 3.6.1.7), encoded by lmo:lmo1381.
- ATP + N-Acetyl-beta-D-glucosamine <-> 2-acetamido-2-deoxy-1-O-phosphonato-alpha-D-glucopyranose + ADP + H+ in the cytosol. ATP:N-acetyl-D-glucosamine 1-phosphotransferase (EC 2.7.1.162), encoded by bmx:BMS_3390 or labp:FJ695_01545 or mro:MROS_1678.
- ATP + D-Fructose <-> ADP + H+ + D-fructose-6-phosphate in the cytosol. Fructokinase (EC 2.7.1.1, 2.7.1.4), encoded by lmo:lmo0813.
- H2O + ATP + Selenomethionine <-> Se-Adenosylselenomethionine + Phosphate + PPi + H+ in the cytosol. Atp:L-Selenomethione S-Adenosyltransferase (EC 2.5.1.6), encoded by lmn:LM5578_1811.
- Neurosporene + H2 -> zeta-Carotene in the cytosol. Zeta Carotene Hydrogen Donor Oxygen Oxidoreductase, encoded by lmn:LM5578_1082.
- H+ + 5 PRPP + 3 Quinolinate -> 13 CO + 6 PPi + 3 Nicotinate ribonucleotide in the cytosol. Nicotinate Nucleotide Pyrophosphate Phosphoribosyltransferase Carboxylating, encoded by lmn:LM5578_2226.
- D-Mannose1-phosphate + ALPHA-D-GLUCOSE -> (Glc)1 (Man)1 + Phosphate in the cytosol. 4-O-beta-D-mannopyranosyl-D-glucopyranose:phosphate alpha-D-mannosyltransferase (EC 2.4.1.281), encoded by ahk:NCTC10172_01382.
- 3-Oxo-2-methylpropanoate + NAD + CoA <-> NADH + CO2 + Propionyl-CoA in the cytosol. 2-Methyl-3-oxopropanoate:NAD+ oxidoreductase (CoA-propanoylating) (EC 1.2.1.27), encoded by lmn:LM5578_0417.
- S-(3-Methylbutanoyl)-dihydrolipoamide + CoA <-> Isovaleryl-CoA + Dihydrolipoamide in the cytosol. Dihydrolipoyllysine-Residue (2-Methylpropanoyl)Transferase, Isovaleryl-Coa Forming (EC 2.3.1.168), encoded by lmn:LM5578_1514.
- Dihydrolipoamide + NAD <-> NADH + H+ + Lipoamide in the cytosol. Dihydrolipoamide Dehydrogenase (EC 1.8.1.4), encoded by lmn:LM5578_1511 or lmo:lmo1055.
- 3-Methyl-2-oxobutanoate + Lipoamide + H+ -> S-(2-Methylpropionyl)-dihydrolipoamide + CO2 in the cytosol. 3-Methyl-2-Oxobutanoate:Lipoamide Oxidoreductase(Decarboxylating And Acceptor-2-Methylpropanoylating) (EC 1.2.4.4), encoded by sta:STHERM_c19760 or lmn:LM5578_1513 or lmo:lmo1372.
- 2-Oxo-3-methylvalerate + H+ + Lipoamide <-> S-(2-Methylbutanoyl)-dihydrolipoamide + CO2 in the cytosol. 2-oxoisovalerate dehydrogenase, putative / 3-methyl-2-oxobutanoate dehydrogenase, putative / branched-chain alpha-keto acid dehydrogenase E1 alpha subunit, putative (EC 1.2.4.4), encoded by sta:STHERM_c19760 or lmn:LM5578_1513 or lmo:lmo1372.
- CoA + S-(2-Methylbutanoyl)-dihydrolipoamide <-> 2-Methylbutyryl-CoA + Dihydrolipoamide in the cytosol. Dihydrolipoyllysine-Residue (2-Methylpropanoyl)Transferase, 2-Methylbutanoyl-Coa Forming (EC 2.3.1.168), encoded by lmn:LM5578_1514.
- Pyruvate + H+ + Lipoamide -> S-Acetyldihydrolipoamide + CO2 in the cytosol. PYRUVATEDECARB-RXN (EC 1.2.4.1), encoded by lmo:lmo1052 or lmo:lmo1053.
- 0.005 Mn2+ + 0.005 Na+ + 0.005 Ca2+ + 0.005 BIOT + 0.005 PAN + 0.005 Pyridoxol + 0.005 Folate + 0.005 Nicotinamide + 0.005 ABEE + 0.005 Riboflavin + 0.005 Thiamin + 0.005 Co2+ + 0.005 Mg + 0.005 Fe2+ + 0.005 K+ + 0.005 Cl- + 0.005 Acetyl-CoA + 0.0005 CoA + 0.0005 FAD + 0.005 NAD + 0.005 NADH + 0.005 NADP + 0.005 NADPH + 0.005 ATP + 0.005 ADP + 0.5 Phosphate + 0.005 PPi + 0.005 GTP + 0.005 GDP -> Cofactor Pool in the cytosol. Cofactor Pool, no gene assigned.
- Glycerol-3-phosphate + Myristoyl-ACP -> ACP + 1-tetradecanoyl-sn-glycerol 3-phosphate in the cytosol. glycerol-3-phosphate acyltransferase (C14:0) (EC 2.3.1.15), no gene assigned.
- 1-tetradecanoyl-sn-glycerol 3-phosphate + H+ + Myristoyl-ACP -> 1,2-ditetradecanoyl-sn-glycerol 3-phosphate + ACP in the cytosol. 1-tetradecanoyl-sn-glycerol 3-phosphate O-acyltransferase (n-C14:0) (EC 2.3.1.51), no gene assigned.
- CTP + 1,2-ditetradecanoyl-sn-glycerol 3-phosphate -> PPi + H+ + CDP-1,2-ditetradecanoylglycerol in the cytosol. CDP-diacylglycerol synthetase (n-C14:0) (EC 2.7.7.41), no gene assigned.
- CDP-1,2-ditetradecanoylglycerol + Glycerol-3-phosphate -> Phosphatidylglycerophosphate ditetradecanoyl + CMP in the cytosol. Phosphatidylglycerol synthase (n-C14:0) (EC 2.7.8.5), no gene assigned.
- 0.005 Phosphatidylglycerophosphate dihexadecanoyl + 0.005 Diglucosyl-1,2 dipalmitoylglycerol + 0.005 Phosphatidylglycerophosphate ditetradecanoyl + 0.005 Phosphatidylglycerol dioctadecanoyl + 0.005 Diglucosyl-1,2 dimyristoylglycerol + 0.005 Monoglucosyl-1,2 dipalmitoylglycerol + 0.005 Monoglucosyl-1,2 dimyristoylglycerol -> Lipid in the cytosol. Lipid composition, no gene assigned.
- H2O + 1,2-ditetradecanoyl-sn-glycerol 3-phosphate -> Phosphate + H+ + 1,2-Diacyl-sn-glycerol ditetradecanoyl in the cytosol. Phosphatidate phosphatase (n-C14:0) (EC 3.1.3.4), no gene assigned.
- 1,2-Diacyl-sn-glycerol ditetradecanoyl + UDP-glucose -> Monoglucosyl-1,2 dimyristoylglycerol + UDP in the cytosol. myristoyl-UDP-glucosyltransferase (monoglucosyl), no gene assigned.
- UDP-glucose + Monoglucosyl-1,2 dimyristoylglycerol -> Diglucosyl-1,2 dimyristoylglycerol + UDP in the cytosol. myristoyl-UDP-glucosyltransferase (diglucosyl), no gene assigned.
- 3 H2O + 3 NADPH + Selenide -> 3 NADP + 10 H+ + Selenite in the cytosol. Hydrogen selenide:NADP+ oxidoreductase (EC 1.8.1.2), no gene assigned.
- 0.5 CTP + 0.5 UTP + 2 ATP + 0.5 GTP + H2O -> RNA transcription + 2 ADP + 2 Phosphate + PPi in the cytosol. RNA transcription, no gene assigned.
- 16 NADPH + 15 H+ + Acetoacetyl-ACP + 7 Malonyl-acyl-carrierprotein- -> 8 H2O + 16 NADP + 7 CO2 + 7 ACP + Octadecanoyl-ACP in the cytosol. Fatty Acid Biosynthesis (N-C18:0), no gene assigned.
- Octadecanoyl-ACP + H+ + Glycerol-3-phosphate -> 1-octadecanoyl-sn-glycerol 3-phosphate + ACP in the cytosol. glycerol-3-phosphate acyltransferase (C18:0) (EC 2.3.1.15), no gene assigned.
- 1-octadecanoyl-sn-glycerol 3-phosphate + 2 H+ + Octadecanoyl-ACP -> 1,2-dioctadecanoyl-sn-glycerol 3-phosphate + ACP in the cytosol. 1-octadecanoyl-sn-glycerol 3-phosphate O-acyltransferase (n-C18:0) (EC 2.3.1.51), no gene assigned.
- CTP + 1,2-dioctadecanoyl-sn-glycerol 3-phosphate -> PPi + H+ + CDP-1,2-dioctadecanoylglycerol in the cytosol. CDP-diacylglycerol synthetase (n-C18:0) (EC 2.7.7.41), no gene assigned.
- CDP-1,2-dioctadecanoylglycerol + Glycerol-3-phosphate -> Phosphatidylglycerophosphate dioctadecanoyl + CMP in the cytosol. Phosphatidylglycerol synthase (n-C18:0) (EC 2.7.8.5), no gene assigned.
- H2O + Phosphatidylglycerophosphate dioctadecanoyl -> Phosphatidylglycerol dioctadecanoyl + Phosphate + H+ in the cytosol. phosphatidylglycerol phosphate phosphatase (n-C18:0) (EC 3.1.3.27), no gene assigned.
- CTP + Mevalonic acid -> H+ + CDP + 5-phosphomevalonate in the cytosol. mevalonate kinase (ctp), no gene assigned.
- H+ + Glycerol-3-phosphate + Palmitoyl-CoA -> 1-hexadecanoyl-sn-glycerol 3-phosphate + CoA in the cytosol. Glycerol-3-Phosphate: Acyl-Coa Acyltransferase (16:0) (EC 2.3.1.15), no gene assigned.
- Palmitoyl-CoA + 1-hexadecanoyl-sn-glycerol 3-phosphate -> CoA + 1,2-dihexadecanoyl-sn-glycerol 3-phosphate in the cytosol. palmitoyl-1-acylglycerol-3-phosphate O-acyltransferase (EC 2.3.1.51), no gene assigned.
- 1,2-dihexadecanoyl-sn-glycerol 3-phosphate + H2O -> 1,2-Diacyl-sn-glycerol dihexadecanoyl + Phosphate + H+ in the cytosol. Phosphatidate phosphatase (n-C16:0) (EC 3.1.3.4), no gene assigned.
- UDP-glucose + 1,2-Diacyl-sn-glycerol dihexadecanoyl -> Monoglucosyl-1,2 dipalmitoylglycerol + UDP in the cytosol. palmitoyl-UDP-glucosyltransferase (monoglucosyl), no gene assigned.
- UDP-glucose + Monoglucosyl-1,2 dipalmitoylglycerol -> UDP + Diglucosyl-1,2 dipalmitoylglycerol in the cytosol. palmitoyl-UDP-glucosyltransferase (diglucosyl), no gene assigned.
- CTP + 1,2-dihexadecanoyl-sn-glycerol 3-phosphate -> CDP-1,2-dihexadecanoylglycerol + PPi + H+ in the cytosol. CDP-diacylglycerol synthetase (n-C16:0) (EC 2.7.7.41), no gene assigned.
- Glycerol-3-phosphate + CDP-1,2-dihexadecanoylglycerol -> CMP + Phosphatidylglycerophosphate dihexadecanoyl in the cytosol. Phosphatidylglycerol synthase (n-C16:0) (EC 2.7.8.5), no gene assigned.
- H2O + AIR -> 2 Formate + 4 H+ + 4-Amino-5-phosphomethyl-2-methylpyrimidine in the cytosol. 4-amino-2-methyl-5-phosphomethylpyrimidine synthetase, no gene assigned.
- Undecaprenyl-diphospho-N-acetylmuramoyl-(N-acetylglucosamine)-L-alanyl-gamma-D-glutamyl-L-lysyl-D-alanyl-D-alanine + Undecaprenyl-diphospho-N-acetylmuramoyl--N-acetylglucosamine-L-ala-D-glu-meso-2-6-diaminopimeloyl-D-ala-D-ala + 4 ATP + H2O -> generic peptidoglycan (mass) + Bactoprenyl diphosphate + 0.5 D-Alanine + 4 ADP + 4 Phosphate in the cytosol. Peptidoglycan synthesis, no gene assigned.
- 0.05 Teichoic acid + 1.5 generic peptidoglycan (mass) -> Cell Wall polymer in the cytosol. Gram positive cell wall biosynthesis, no gene assigned.
- dATP + 0.5 dCTP + TTP + 0.5 dGTP + 4 ATP + H2O -> DNA replication + 4 ADP + 4 Phosphate + PPi in the cytosol. DNA replication, no gene assigned.
- N-Acetyl-beta-D-mannosaminyl-1,4-N-acetyl-D- glucosaminyldiphosphoundecaprenol + CDPglycerol -> CMP + Teichoic acid in the cytosol. Teichoic acid biosynthesis, no gene assigned.
- Carboxybiotin-carboxyl-carrier protein + Acetyl-CoA <-> Holo-[carboxylase] + Malonyl-CoA in the cytosol. Acetyl-Coa Carboxylase (Biotin-Dependent) (EC 6.4.1.2), encoded by lmo:lmo1573 or lmo:lmo1572.
- 14 NADPH + Acetyl-CoA + 20 H+ + 7 Malonyl-CoA -> 6 H2O + 14 NADP + 8 CoA + 7 CO2 + Palmitate in the cytosol. B-Ketoacyl Synthetase (Palmitate, N-C16:0), no gene assigned.
- ATP + H2CO3 + Holo-[carboxylase] <-> ADP + Phosphate + H+ + Carboxybiotin-carboxyl-carrier protein in the cytosol. biotin carboxylase (EC 6.3.4.14), encoded by lmo:lmo1357.

Genes: bmq:BMQ_3195, aun:AWM73_00700, lmoc:LMOSLCC5850_1289, lmo:lmo2558, carc:NY10_944, non:NOS3756_29020, ssr:SALIVB_1124, vac:E4Z98_09110, cdj:BFC22_03470, lmn:LM5578_2889, roc:HF520_02550, bmyo:BG05_4820, lmo:lmo1521, micg:GJV80_20440, vim:GWK91_06425, bcx:BCA_2566, btf:YBT020_15410, lmn:LM5578_0549, lmo:lmo0536, lmoe:BN418_0341, lmo:lmo0018, lmn:LM5578_0998, lmn:LM5578_0087, lmo:lmo0739, lmn:LM5578_0305, lmn:LM5578_0097, lmn:LM5578_0357, sof:NCTC11214_02786, lmo:lmo0574, lmn:LM5578_0316, dvn:HQ394_03370, nio:NITINOP_1277, fer:FNB15_04195, bsk:BCA52141_I1379, pmob:HG718_01310, rpe:RPE_1761, sta:STHERM_c19760, lmn:LM5578_1513, lmo:lmo1372, lmo:lmo0970, lmo:lmo1688, hmr:Hipma_0333, mbu:Mbur_1899, rpod:E0E05_07375, pca:Pcar_1042, noh:G5V57_28515, geb:GM18_3068, gba:J421_2715, gpi:GPICK_00345, arp:NIES39_C01090, pep:AQ505_20000, asoc:CB4_03438, mmaz:MmTuc01_3093, kst:KSMBR1_1896, lmo:lmo1985, lmn:LM5578_2185, lmn:LM5578_2208, lmo:lmo1575, plz:S4054249_14220, mrb:Mrub_0480, dal:Dalk_2742, lmn:LM5578_0074, rsa:RSal33209_0845, lmo:lmo1052, lmo:lmo1053, setc:CFSAN001921_24510, salh:HMF8227_02526, zdf:AN401_00140, ecp:ECP_2965, vni:VIBNI_B0047, rpc:RPC_0660, str:Sterm_3633, now:GBF35_11770, lmn:LM5578_0406, lmn:LM5578_1929, noa:BKM31_32915, lmn:LM5578_0078, mcl:MCCL_0656, caby:Cabys_1533, lmn:LM5578_2672, fes:HER31_17020, psf:PSE_3210, lmo:lmo1530, fbt:D770_25305, lmn:LM5578_0928, lagg:B0E33_10030, lmn:LM5578_0257, lmn:LM5578_2179, lmn:LM5578_2106, cni:Calni_0967, hmo:HM1_1881, lhg:JMUB5056_1365, lmn:LM5578_1991, lmn:LM5578_0470, cpip:CJF12_05165, dgi:Desgi_2643, lmo:lmo0595, tpi:TREPR_0229, lmo:lmo0223, lmo:lmo1573, lmo:lmo1572, gac:GACE_1504, lmo:lmo1512, lmo:lmo0014, lmn:LM5578_3009, lmo:lmo0016, lmo:lmo0015, lmn:LM5578_1574, lmn:LM5578_0987, lmn:LM5578_1511, lmo:lmo1055, saly:E8E00_06170, vni:VIBNI_A1944, dex:HWD60_17585, hhy:Halhy_4875, lmo:lmo1953, lmo:lmo1856, cbf:CLI_2250, lmn:LM5578_2268, lmo:lmo1677, cml:BN424_3470, alf:CFBP5473_24040, sso:SSO2303, lmo:lmo1195, lmn:LM5578_1269, lmo:lmo1680, lmn:LM5578_1788, lmo:lmo0567, eav:EH197_20120, lha:LHA_0081, lmn:LM5578_0267, sbh:SBI_02740, nsl:BOX37_03250, aori:SD37_31385, rhj:HZY79_12550, reh:H16_B1699, btw:BF38_4662, lmo:lmo1381, lmo:lmo1357, bmx:BMS_3390, labp:FJ695_01545, mro:MROS_1678, lmo:lmo0813, lmn:LM5578_1811, lmn:LM5578_1082, lmn:LM5578_2226, ahk:NCTC10172_01382, lmn:LM5578_0417, lmn:LM5578_1514